Cardiolipin Biosynthesis CL(22:5(7Z,10Z,13Z,16Z,19Z)/20:3(11Z,14Z,17Z)/18:2(9Z,12Z)/22:5(4Z,7Z,10Z,13Z,16Z)) (SMP0249425)

Organism: Homo sapiens
Category: Metabolite Pathway / Metabolic

Description
Cardiolipin (CL) is an important component of the inner mitochondrial membrane where it constitutes about 20% of the total lipid composition. It is essential for the optimal function of numerous enzymes that are involved in mitochondrial energy metabolism (Wikipedia). Cardiolipin biosynthesis occurs mainly in the mitochondria, but there also exists an alternative synthesis route for CDP-diacylglycerol that takes place in the endoplasmic reticulum. This second route may supplement this pathway. All membrane-localized enzymes are coloured dark green in the image. First, dihydroxyacetone phosphate (or glycerone phosphate) from glycolysis is used by the cytosolic enzyme glycerol-3-phosphate dehydrogenase [NAD(+)] to synthesize sn-glycerol 3-phosphate. Second, the mitochondrial outer membrane enzyme glycerol-3-phosphate acyltransferase esterifies an acyl-group to the sn-1 position of sn-glycerol 3-phosphate to form 1-acyl-sn-glycerol 3-phosphate (lysophosphatidic acid or LPA). Third, the enzyme 1-acyl-sn-glycerol-3-phosphate acyltransferase converts LPA into phosphatidic acid (PA or 1,2-diacyl-sn-glycerol 3-phosphate) by esterifying an acyl-group to the sn-2 position of the glycerol backbone. PA is then transferred to the inner mitochondrial membrane to continue cardiolipin synthesis. Fourth, magnesium-dependent phosphatidate cytidylyltransferase catalyzes the conversion of PA into CDP-diacylglycerol. Fifth, CDP-diacylglycerol--glycerol-3-phosphate 3-phosphatidyltransferase synthesizes phosphatidylglycerophosphate (PGP). Sixth, phosphatidylglycerophosphatase and protein-tyrosine phosphatase dephosphorylates PGP to form phosphatidylglycerol (PG). Last, cardiolipin synthase catalyzes the synthesis of cardiolipin by transferring a phosphatidyl group from a second CDP-diacylglycerol to PG. It requires a divalent metal cation cofactor.

Reactions among these elements
1. Dihydroxyacetone phosphate + NADH => Glycerol 3-phosphate + NAD; catalyst: Glycerol-3-phosphate dehydrogenase [NAD(+)], cytoplasmic (GPD1)
2. Clupanodonoyl-CoA + Glycerol 3-phosphate => Coenzyme A + LysoPA(22:5(7Z,10Z,13Z,16Z,19Z)/0:0); catalyst: Glycerol-3-phosphate acyltransferase (GPAM)

Proteins
Glycerol-3-phosphate dehydrogenase [NAD(+)], cytoplasmic (GPD1, P21695); 1-Acyl-sn-glycerol-3-phosphate acyltransferase epsilon (AGPAT5, Q9NUQ2); Phosphatidate cytidylyltransferase 2 (CDS2, O95674); CDP-diacylglycerol--glycerol-3-phosphate 3-phosphatidyltransferase, mitochondrial (PGS1, Q32NB8); Phosphatidylglycerophosphatase and protein-tyrosine phosphatase 1 (PTPMT1, Q8WUK0); Cardiolipin synthase (CRLS1, Q9UJA2); Glycerol-3-phosphate acyltransferase

Genes in the diagram
GPAM

Metabolites
CDP-DG(18:2(9Z,12Z)/22:5(4Z,7Z,10Z,13Z,16Z)); Clupanodonoyl-CoA; Coenzyme A; Cytidine monophosphate; Cytidine triphosphate; Dihydroxyacetone phosphate; Eicosatrienoyl-CoA; Glycerol 3-phosphate; Hydrogen Ion; LysoPA(22:5(7Z,10Z,13Z,16Z,19Z)/0:0); NAD; NADH; PG(16:0/16:0); Phosphate; Pyrophosphate; Water

References
PMID 16678169, PMID 21173190, PMID 22409430, PMID 18238778, PMID 24549054, PMID 7772607, PMID 14702039, PMID 17974005